Oxidative phosphorylation - Marinomonas sp. THO17
KEGG pathway math00190
Organism: Marinomonas sp. THO17 (Prokaryotes > Bacteria > other Gammaproteobacteria > Marinomonas)
Genes are placed on KEGG's reference pathway by orthology. The organism may not use every step.
Only part of this genome's gene assignments is listed here.
Class: Metabolism > Energy metabolism

Reactions
Succinate + Quinone => Fumarate + Hydroquinone. Quinone + Succinate <=> Hydroquinone + Fumarate (R02164, EC 1.3.5.1). Catalysed by succinate dehydrogenase flavoprotein subunit: sdhA (THO17_09690); succinate dehydrogenase iron-sulfur subunit: THO17_09680; succinate dehydrogenase cytochrome b subunit: sdhC_1 (THO17_04630), sdhC_2 (THO17_09710); succinate dehydrogenase membrane anchor subunit: THO17_04640.

Other genes on the map
cydA (THO17_34760): cytochrome bd ubiquinol oxidase subunit I [K00425; EC 7.1.1.7]
cydB (THO17_34770): cytochrome bd ubiquinol oxidase subunit II [K00426; EC 7.1.1.7]
ppk1 (THO17_27720): polyphosphate kinase [K00937; EC 2.7.4.1]
ppa (THO17_32840): inorganic pyrophosphatase [K01507; EC 3.6.1.1]
atpB (THO17_23030): F-type H+-transporting ATPase subunit a [K02108]
THO17_23050: F0F1 ATP synthase subunit B [K02109]
atpE (THO17_23040): F-type H+-transporting ATPase subunit c [K02110]
atpA (THO17_23070): F-type H+/Na+-transporting ATPase subunit alpha [K02111; EC 7.1.2.2, 7.2.2.1]
atpD (THO17_23090): F-type H+/Na+-transporting ATPase subunit beta [K02112; EC 7.1.2.2, 7.2.2.1]
atpG (THO17_23080): F-type H+-transporting ATPase subunit gamma [K02115]
cyoE (THO17_22330): heme o synthase [K02257; EC 2.5.1.141]
cyoA (THO17_22370): cytochrome o ubiquinol oxidase subunit II [K02297; EC 7.1.1.3]
cyoB (THO17_22360): cytochrome o ubiquinol oxidase subunit I [K02298; EC 7.1.1.3]
cyoD (THO17_22340): cytochrome o ubiquinol oxidase subunit IV [K02300]

Modules complete in this genome
Succinate dehydrogenase, prokaryotes (M00149)
F-type ATPase, prokaryotes and chloroplasts (M00157)
